# Degradation of aromatic compounds - Synechococcus sp. KORDI-49
KEGG pathway synr01220
Organism: Synechococcus sp. KORDI-49 (Prokaryotes > Bacteria > Cyanobacteriota > Synechococcus)
Derived from the reference map by orthology, which does not show that the pathway is active here.
Class: Pathway map

Microorganisms are known to be capable of degrading diverse chemical substances including man-made chemicals in the environment that are mostly aromatic compounds. This diagram illustrates combination patterns of reaction modules for biodegradation of aromatic compounds, consisting of three main types of ring dihydroxylation modules, followed by meta- or ortho-cleavage modules, together with an optional preprocessing module for converting methyl group to carboxyl group on the aromatic ring.

Reactions
- Phenol => 4-Hydroxybenzoate. 4-Hydroxybenzoate <=> Phenol + CO2 (R01238, EC 4.1.1.61). Catalysed by flavin prenyltransferase: KR49_02345.
